Cardiolipin Biosynthesis CL(i-13:0/15:0/21:0/i-24:0) (SMP0232754)

Organism: Homo sapiens
Category: Metabolite Pathway / Metabolic

Summary
Cardiolipin (CL) is an important component of the inner mitochondrial membrane where it constitutes about 20% of the total lipid composition. It is essential for the optimal function of numerous enzymes that are involved in mitochondrial energy metabolism (Wikipedia). Cardiolipin biosynthesis occurs mainly in the mitochondria, but there also exists an alternative synthesis route for CDP-diacylglycerol that takes place in the endoplasmic reticulum. This second route may supplement this pathway. All membrane-localized enzymes are coloured dark green in the image. First, dihydroxyacetone phosphate (or glycerone phosphate) from glycolysis is used by the cytosolic enzyme glycerol-3-phosphate dehydrogenase [NAD(+)] to synthesize sn-glycerol 3-phosphate. Second, the mitochondrial outer membrane enzyme glycerol-3-phosphate acyltransferase esterifies an acyl-group to the sn-1 position of sn-glycerol 3-phosphate to form 1-acyl-sn-glycerol 3-phosphate (lysophosphatidic acid or LPA). Third, the enzyme 1-acyl-sn-glycerol-3-phosphate acyltransferase converts LPA into phosphatidic acid (PA or 1,2-diacyl-sn-glycerol 3-phosphate) by esterifying an acyl-group to the sn-2 position of the glycerol backbone. PA is then transferred to the inner mitochondrial membrane to continue cardiolipin synthesis. Fourth, magnesium-dependent phosphatidate cytidylyltransferase catalyzes the conversion of PA into CDP-diacylglycerol. Fifth, CDP-diacylglycerol--glycerol-3-phosphate 3-phosphatidyltransferase synthesizes phosphatidylglycerophosphate (PGP). Sixth, phosphatidylglycerophosphatase and protein-tyrosine phosphatase dephosphorylates PGP to form phosphatidylglycerol (PG). Last, cardiolipin synthase catalyzes the synthesis of cardiolipin by transferring a phosphatidyl group from a second CDP-diacylglycerol to PG. It requires a divalent metal cation cofactor.

Reactions among these elements
1. Dihydroxyacetone phosphate + NADH => Glycerol 3-phosphate + NAD; catalysed by Glycerol-3-phosphate dehydrogenase [NAD(+)], cytoplasmic (GPD1)
2. Isotridecanoyl-CoA + Glycerol 3-phosphate => Coenzyme A + LysoPA(i-13:0/0:0); catalysed by Glycerol-3-phosphate acyltransferase (GPAM)

Proteins
Glycerol-3-phosphate dehydrogenase [NAD(+)], cytoplasmic (GPD1, P21695); 1-Acyl-sn-glycerol-3-phosphate acyltransferase epsilon (AGPAT5, Q9NUQ2); Phosphatidate cytidylyltransferase 2 (CDS2, O95674); CDP-diacylglycerol--glycerol-3-phosphate 3-phosphatidyltransferase, mitochondrial (PGS1, Q32NB8); Phosphatidylglycerophosphatase and protein-tyrosine phosphatase 1 (PTPMT1, Q8WUK0); Cardiolipin synthase (CRLS1, Q9UJA2); Glycerol-3-phosphate acyltransferase

Genes in the diagram
GPAM

Metabolites
Coenzyme A; Cytidine monophosphate; Cytidine triphosphate; Dihydroxyacetone phosphate; Glycerol 3-phosphate; Hydrogen Ion; Isotridecanoyl-CoA; LysoPA(i-13:0/0:0); NAD; NADH; Pentadecanoyl-CoA; PG(16:0/16:0); Phosphate; Pyrophosphate; Water

References
PMID 16678169, PMID 21173190, PMID 22409430, PMID 16460752, PMID 24549054, PMID 7772607, PMID 14702039, PMID 17974005